Carbon fixation pathways in prokaryotes - Buchnera aphidicola Ua (Uroleucon ambrosiae)
KEGG pathway buh00720
Organism: Buchnera aphidicola Ua (Uroleucon ambrosiae) (Prokaryotes > Bacteria > Enterobacteria > Buchnera)
Projected from a reference pathway through KEGG orthologs, so not all of it need apply to this organism.
Class: Metabolism > Energy metabolism

[Phosphate acetyltransferase-acetate kinase pathway, acetyl-CoA => acetate (module M00579, complete in this genome)]
(1) Acetyl-CoA <=> Acetyl phosphate. Acetyl-CoA + Orthophosphate <=> CoA + Acetyl phosphate (R00230, EC 2.3.1.8). Catalysed by phosphate acetyltransferase: pta (BUAMB_164).
(2) Acetyl phosphate <=> Acetate. ATP + Acetate <=> ADP + Acetyl phosphate (R00315, EC 2.7.2.1). Catalysed by acetate kinase: ackA (BUAMB_163).

[Further reactions]
* 10-Formyltetrahydrofolate => 5,10-Methenyltetrahydrofolate. 5,10-Methenyltetrahydrofolate + H2O <=> 10-Formyltetrahydrofolate + H+ (R01655, EC 3.5.4.9). Catalysed by methylenetetrahydrofolate dehydrogenase (NADP+) / methenyltetrahydrofolate cyclohydrolase: folD (BUAMB_461).
* 5,10-Methenyltetrahydrofolate => 5,10-Methylenetetrahydrofolate. 5,10-Methylenetetrahydrofolate + NADP+ <=> 5,10-Methenyltetrahydrofolate + NADPH (R01220, EC 1.5.1.5). Catalysed by methylenetetrahydrofolate dehydrogenase (NADP+) / methenyltetrahydrofolate cyclohydrolase: folD.
* 5,10-Methylenetetrahydrofolate => 5-Methyltetrahydrofolate. 5-Methyltetrahydrofolate + NAD+ <=> 5,10-Methylenetetrahydrofolate + NADH + H+ (R07168, EC 1.5.1.54). Catalysed by methylenetetrahydrofolate reductase (NADH): metF (BUAMB_045).

[Modules complete in this genome]
* Phosphate acetyltransferase-acetate kinase pathway, acetyl-CoA => acetate (M00579)
